Cardiolipin Biosynthesis CL(i-12:0/i-22:0/a-21:0/a-21:0) (SMP0054370, PW055278)

Organism: Homo sapiens
Category: Disease

Description
Cardiolipin (CL) is an important component of the inner mitochondrial membrane where it constitutes about 20% of the total lipid composition. It is essential for the optimal function of numerous enzymes that are involved in mitochondrial energy metabolism. (Wikipedia) Cardiolipin biosynthesis occurs mainly in the mitochondria, but there also exists an alternative synthesis route for CDP-diacylglycerol that takes place in the endoplasmic reticulum. This second route may supplement this pathway. All membrane-localized enzymes are coloured dark green in the image. First, dihydroxyacetone phosphate (or glycerone phosphate) from glycolysis is used by the cytosolic enzyme glycerol-3-phosphate dehydrogenase [NAD(+)] to synthesize sn-glycerol 3-phosphate. Second, the mitochondrial outer membrane enzyme glycerol-3-phosphate acyltransferase esterifies an acyl-group to the sn-1 position of sn-glycerol 3-phosphate to form 1-acyl-sn-glycerol 3-phosphate (lysophosphatidic acid or LPA). Third, the enzyme 1-acyl-sn-glycerol-3-phosphate acyltransferase converts LPA into phosphatidic acid (PA or 1,2-diacyl-sn-glycerol 3-phosphate) by esterifying an acyl-group to the sn-2 position of the glycerol backbone. PA is then transferred to the inner mitochondrial membrane to continue cardiolipin synthesis. Fourth, magnesium-dependent phosphatidate cytidylyltransferase catalyzes the conversion of PA into CDP-diacylglycerol. Fifth, CDP-diacylglycerol--glycerol-3-phosphate 3-phosphatidyltransferase synthesizes phosphatidylglycerophosphate (PGP). Sixth, phosphatidylglycerophosphatase and protein-tyrosine phosphatase dephosphorylates PGP to form phosphatidylglycerol (PG). Last, cardiolipin synthase catalyzes the synthesis of cardiolipin by transferring a phosphatidyl group from a second CDP-diacylglycerol to PG. It requires a divalent metal cation cofactor. Newly synthesized cardiolipins undergo remodeling, a process carried out by the enzyme tafazzin. A mutated tafazzin gene disrupts this post-synthetic remodeling and causes Barth syndrome (BTHS), an X-linked human disease (PMID: 16973164). BTHS patients seem to lack acyl specificity and consequently, many potential cardiolipin species can exist (PMID: 16226238).

Proteins
Phosphatidate cytidylyltransferase 2 (CDS2, O95674); Cardiolipin synthase (CRLS1, Q9UJA2); CDP-diacylglycerol--glycerol-3-phosphate 3-phosphatidyltransferase, mitochondrial (PGS1, Q32NB8); Glycerol-3-phosphate acyltransferase 1, mitochondrial (GPAM, Q9HCL2); Glycerol-3-phosphate dehydrogenase [NAD(+)], cytoplasmic (GPD1, P21695); Phosphatidylglycerophosphatase and protein-tyrosine phosphatase 1 (PTPMT1, Q8WUK0); 1-acyl-sn-glycerol-3-phosphate acyltransferase epsilon (AGPAT5, Q9NUQ2)

Metabolites
CDP-DG(a-21:0/a-21:0); CDP-DG(i-12:0/i-22:0); CL(i-12:0/i-22:0/a-21:0/a-21:0); Coenzyme A; Cytidine monophosphate; Cytidine triphosphate; Dihydroxyacetone phosphate; Glycerol 3-phosphate; Hydrogen Ion; Isodocosanoyl-CoA; Isododecanoyl-CoA; LPA(i-12:0/0:0); NAD; NADH; PA(i-12:0/i-22:0); PG(i-12:0/i-22:0); PGP(i-12:0/i-22:0); Phosphate; Pyrophosphate; Water

Reactions and transport
1. NADH + Dihydroxyacetone phosphate + Hydrogen Ion => NAD + Glycerol 3-phosphate; catalyst: Glycerol-3-phosphate dehydrogenase [NAD(+)], cytoplasmic (GPD1)
2. Isododecanoyl-CoA + Glycerol 3-phosphate => Coenzyme A + LPA(i-12:0/0:0); catalyst: Glycerol-3-phosphate acyltransferase 1, mitochondrial (GPAM)
3. LPA(i-12:0/0:0) + Isodocosanoyl-CoA => Coenzyme A + PA(i-12:0/i-22:0); catalyst: 1-acyl-sn-glycerol-3-phosphate acyltransferase epsilon (AGPAT5)
4. PA(i-12:0/i-22:0) + Cytidine triphosphate => CDP-DG(i-12:0/i-22:0) + Pyrophosphate; catalyst: Phosphatidate cytidylyltransferase 2 (CDS2); EC 2.7.7.41
5. CDP-DG(i-12:0/i-22:0) + Glycerol 3-phosphate => Cytidine monophosphate + PGP(i-12:0/i-22:0); catalyst: CDP-diacylglycerol--glycerol-3-phosphate 3-phosphatidyltransferase, mitochondrial (PGS1); EC 2.7.8.5
6. Water + PGP(i-12:0/i-22:0) => PG(i-12:0/i-22:0) + Phosphate; catalyst: Phosphatidylglycerophosphatase and protein-tyrosine phosphatase 1 (PTPMT1)
7. PG(i-12:0/i-22:0) + CDP-DG(a-21:0/a-21:0) => Cytidine monophosphate + CL(i-12:0/i-22:0/a-21:0/a-21:0); catalyst: Cardiolipin synthase (CRLS1)

Linked pathways
Glycolysis via Dihydroxyacetone phosphate

References
PMID 16678169, PMID 21173190, PMID 22409430, PMID 18238778, PMID 16460752, PMID 24549054, PMID 7772607, PMID 14702039, PMID 17974005